Pathway: Flagellar assembly - Helicobacter pylori v225d
KEGG pathway hpv02040
Organism: Helicobacter pylori v225d (Prokaryotes > Bacteria > Campylobacterota > Helicobacter)
Projected from a reference pathway through KEGG orthologs, so not all of it need apply to this organism.
Only part of this genome's gene assignments is listed here.
Class: Cellular Processes > Cell motility

Genes:
  flgA (HPV225_1538): flagellar basal body P-ring formation protein FlgA [K02386]
  flgB (HPV225_1606): flagellar basal-body rod protein FlgB [K02387]
  flgC (HPV225_1605): flagellar basal-body rod protein FlgC [K02388]
  flgG (HPV225_1634): flagellar basal-body rod protein FlgG [K02392]
  flgK (HPV225_1139): flagellar hook-associated protein 1 [K02396]
  flhA (HPV225_0427): flagellar biosynthesis protein FlhA [K02400]
  flhB (HPV225_0781): flagellar biosynthesis protein FlhB [K02401]
  fliE (HPV225_1604): flagellar hook-basal body complex protein FliE [K02408]
  fliF (HPV225_0367): flagellar M-ring protein FliF [K02409]
  fliG (HPV225_0368): flagellar motor switch protein FliG [K02410]
  HPV225_0369: Myosin-13 [K02411]
  HPV225_1442: ATPase FliI/YscN family [K02412; EC 7.4.2.8]
  fliM (HPV225_0437): flagellar motor switch protein FliM [K02416]
  fliN (HPV225_0438): flagellar motor switch protein FliN [K02417]
  fliN (HPV225_0590): flagellar motor switch protein FliN [K02417]
  fliP (HPV225_0689): flagellar biosynthesis protein FliP [K02419]
  fliQ (HPV225_1441): flagellar biosynthesis protein FliQ [K02420]
  fliR (HPV225_0189): flagellar biosynthesis protein FliR [K02421]
  fliS (HPV225_0762): flagellar secretion chaperone FliS [K02422]
  HPV225_0961: amino acid ABC transporter, periplasmic binding protein [K02424]
  HPV225_0830: Chemotaxis protein motA [K02556]
  HPV225_0831: flagellar motor protein MotB [K02557]
  rpoD (HPV225_0096): RNA polymerase primary sigma factor [K03086]
  rpoN (HPV225_0724): RNA polymerase sigma-54 factor [K03092]
